A KEGG organism pathway
Organism: Corynebacterium pseudotuberculosis PAT10 (Prokaryotes > Bacteria > Actinomycetota > Corynebacterium)
Genes are placed on KEGG's reference pathway by orthology. The organism may not use every step.

Reaction sequence 1:
(1) 3-Methyl-2-oxobutanoic acid + Acetyl-CoA => alpha-Isopropylmalate. alpha-Isopropylmalate + CoA <=> Acetyl-CoA + 3-Methyl-2-oxobutanoic acid + H2O (R01213, EC 2.3.3.13). Catalysed by 2-isopropylmalate synthase: leuA (CpPAT10_0161).
(2) alpha-Isopropylmalate <=> (2R,3S)-3-Isopropylmalate. alpha-Isopropylmalate <=> 2-Isopropylmaleate + H2O (R03968, EC 4.2.1.33). Catalysed by 3-isopropylmalate/(R)-2-methylmalate dehydratase large subunit: leuC (CpPAT10_0907); 3-isopropylmalate/(R)-2-methylmalate dehydratase small subunit: leuD (CpPAT10_0908). Then: (2R,3S)-3-Isopropylmalate <=> 2-Isopropylmaleate + H2O (R04001, EC 4.2.1.33). Catalysed by 3-isopropylmalate/(R)-2-methylmalate dehydratase large subunit: leuC; 3-isopropylmalate/(R)-2-methylmalate dehydratase small subunit: leuD.
(3) (2R,3S)-3-Isopropylmalate => 4-Methyl-2-oxopentanoate. (2R,3S)-3-Isopropylmalate + NAD+ <=> (2S)-2-Isopropyl-3-oxosuccinate + NADH + H+ (R04426, EC 1.1.1.85). Catalysed by 3-isopropylmalate dehydrogenase: leuB (CpPAT10_0896). Then: 4-Methyl-2-oxopentanoate + CO2 <=> (2S)-2-Isopropyl-3-oxosuccinate (R01652). Non-enzymatic.

Reaction sequence 2:
(1) Pyruvate => (S)-2-Acetolactate. (S)-2-Acetolactate + CO2 <=> 2 Pyruvate (R00226, EC 2.2.1.6). Catalysed by acetolactate synthase I/III small subunit: ilvH (CpPAT10_0890).
(2) (S)-2-Acetolactate <=> 3-Hydroxy-3-methyl-2-oxobutanoic acid (R05071, EC 1.1.1.86). Catalysed by ketol-acid reductoisomerase: ilvC (CpPAT10_0891).
(3) 3-Hydroxy-3-methyl-2-oxobutanoic acid <=> (R)-2,3-Dihydroxy-3-methylbutanoate. (R)-2,3-Dihydroxy-3-methylbutanoate + NADP+ <=> 3-Hydroxy-3-methyl-2-oxobutanoic acid + NADPH + H+ (R04440, EC 1.1.1.86). Catalysed by ketol-acid reductoisomerase: ilvC.
* Alternative to steps 2-3: (S)-2-Acetolactate => (R)-2,3-Dihydroxy-3-methylbutanoate. (R)-2,3-Dihydroxy-3-methylbutanoate + NADP+ <=> (S)-2-Acetolactate + NADPH + H+ (R04439, EC 1.1.1.86). Catalysed by ketol-acid reductoisomerase: ilvC.
(4) (R)-2,3-Dihydroxy-3-methylbutanoate => 3-Methyl-2-oxobutanoic acid. (R)-2,3-Dihydroxy-3-methylbutanoate <=> 3-Methyl-2-oxobutanoic acid + H2O (R04441, EC 4.2.1.9). Catalysed by dihydroxy-acid dehydratase: ilvD (CpPAT10_0885).
(5) 3-Methyl-2-oxobutanoic acid => L-Valine. L-Valine + 2-Oxoglutarate <=> 3-Methyl-2-oxobutanoic acid + L-Glutamate (R01214, EC 2.6.1.42). Catalysed by branched-chain amino acid aminotransferase: ilvE (CpPAT10_1429).
(6) New starting compound: 2-Oxobutanoate => (S)-2-Aceto-2-hydroxybutanoate. Pyruvate + 2-Oxobutanoate <=> (S)-2-Aceto-2-hydroxybutanoate + CO2 (R08648, EC 2.2.1.6). Catalysed by acetolactate synthase I/III small subunit: ilvH.
(7) (S)-2-Aceto-2-hydroxybutanoate <=> (R)-3-Hydroxy-3-methyl-2-oxopentanoate (R05069, EC 1.1.1.86). Catalysed by ketol-acid reductoisomerase: ilvC.
(8) (R)-3-Hydroxy-3-methyl-2-oxopentanoate <=> (R)-2,3-Dihydroxy-3-methylpentanoate. (R)-2,3-Dihydroxy-3-methylpentanoate + NADP+ <=> (R)-3-Hydroxy-3-methyl-2-oxopentanoate + NADPH + H+ (R05068, EC 1.1.1.86). Catalysed by ketol-acid reductoisomerase: ilvC.
(9) (R)-2,3-Dihydroxy-3-methylpentanoate => (S)-3-Methyl-2-oxopentanoic acid. (R)-2,3-Dihydroxy-3-methylpentanoate <=> (S)-3-Methyl-2-oxopentanoic acid + H2O (R05070, EC 4.2.1.9). Catalysed by dihydroxy-acid dehydratase: ilvD.
(10) (S)-3-Methyl-2-oxopentanoic acid => L-Isoleucine. L-Isoleucine + 2-Oxoglutarate <=> (S)-3-Methyl-2-oxopentanoic acid + L-Glutamate (R02199, EC 2.6.1.42). Catalysed by branched-chain amino acid aminotransferase: ilvE.

Reaction sequence 3 (genes listed for only part of it):
(1) Pyruvate => (R)-2-Methylmalate. Reaction R07399. No gene is listed for this step.
(2) (R)-2-Methylmalate => 2-Methylmaleate. (R)-2-Methylmalate <=> 2-Methylmaleate + H2O (R03896, EC 4.2.1.35). Catalysed by 3-isopropylmalate/(R)-2-methylmalate dehydratase large subunit: leuC; 3-isopropylmalate/(R)-2-methylmalate dehydratase small subunit: leuD.
(3) 2-Methylmaleate => D-erythro-3-Methylmalate. 2-Methylmaleate + H2O <=> D-erythro-3-Methylmalate (R03898, EC 4.2.1.35). Catalysed by 3-isopropylmalate/(R)-2-methylmalate dehydratase large subunit: leuC; 3-isopropylmalate/(R)-2-methylmalate dehydratase small subunit: leuD.
(4) D-erythro-3-Methylmalate => 2-Oxobutanoate. 2-Oxobutanoate + CO2 + NADH + H+ <=> D-erythro-3-Methylmalate + NAD+ (R00994, EC 1.1.1.85). Catalysed by 3-isopropylmalate dehydrogenase: leuB.

Further reactions:
* 3-Methyl-2-oxobutanoic acid <=> L-Valine. L-Valine + Pyruvate <=> 3-Methyl-2-oxobutanoic acid + L-Alanine (R01215, EC 2.6.1.66). Catalysed by alanine-synthesizing transaminase: aspC (CpPAT10_1931).
* L-Leucine <=> 4-Methyl-2-oxopentanoate. L-Leucine + 2-Oxoglutarate <=> 4-Methyl-2-oxopentanoate + L-Glutamate (R01090, EC 2.6.1.42). Catalysed by branched-chain amino acid aminotransferase: ilvE.

This pathway is Valine, leucine and isoleucine biosynthesis - Corynebacterium pseudotuberculosis PAT10.
KEGG pathway cpz00290
Class: Metabolism > Amino acid metabolism

Modules complete in this genome:
* Leucine biosynthesis, 2-oxoisovalerate => 2-oxoisocaproate (M00432)
